# 1-Acyl-sn-glycero-3-phosphoglycerol (N-C12:0) metabolism (SMP0698912)

Organism: Serratia marcescens subsp. marcescens Db11
Category: Metabolite Pathway / Metabolic
Propagated by homology from SMP0653493

## Summary
The metabolism of 1-Acyl-sn-glycero-3-phosphoethanolamine compounds represents a tightly coordinated sequence of biosynthetic and degradative processes that connect lipid metabolism with central carbon pathways such as glycolysis. The pathway typically begins with the formation of glycerol 3-phosphate, generated through the NADPH-dependent reduction of dihydroxyacetone phosphate (DHAP) by glycerol-3-phosphate dehydrogenase, linking the lipid pathway to glycolytic intermediates. This glycerol 3-phosphate then serves as a foundational scaffold for phospholipid biosynthesis. In the first acylation step, glycerol-3-phosphate acyltransferase transfers an acyl group from a corresponding acyl-CoA (such as lauroyl-, myristoyl-, or palmitoyl-CoA) to the sn-1 position, producing a lysophosphatidic acid (LysoPA) species. A second acyl chain, typically unsaturated, is added at the sn-2 position by 1-acylglycerol-3-phosphate O-acyltransferase, forming a fully acylated phosphatidic acid (PA). This PA is then activated by CDP-diglyceride synthetase using cytidine triphosphate (CTP) to yield CDP-diacylglycerol (CDP-DG), a key intermediate in the biosynthesis of phospholipids. Through the action of phosphatidylserine synthase, L-serine is incorporated to form phosphatidylserine (PS), which is subsequently decarboxylated by phosphatidylserine decarboxylase to produce phosphatidylethanolamine (PE). This PE can then undergo N-acylation of its ethanolamine headgroup, catalyzed by phospholipase A1, which transfers an additional acyl group (often saturated) from an acyl-CoA to form 1-Acyl-sn-glycero-3-phosphoethanolamine (N-acyl-PE). At this point, the N-acyl-PE molecule may function as a membrane-associated signaling or structural lipid. However, it can also be routed back into central metabolism. Glycerophosphoryl diester phosphodiesterase hydrolyzes the compound to yield 1-acyl-sn-glycerol 3-phosphate, ethanolamine, and a proton. The liberated ethanolamine is further catabolized by ethanolamine ammonia-lyase, which converts it into acetaldehyde and ammonia. Acetaldehyde is then oxidized by acetaldehyde dehydrogenase in the presence of NAD⁺ and Coenzyme A to form acetyl-CoA, a core metabolic intermediate that feeds directly into the TCA cycle or glycolysis via the acetyl-CoA.